One subsystem of SRR9205826.asm1 (Gibbons-Lab/2021_microbiome_course_data), a genome-scale metabolic model of an organism or community that the file does not name: 5 reactions.
The model file names no subsystems; reactions are grouped by the subsystem or pathway that their identifiers have in BiGG, VMH, KEGG or MetaCyc, so a group may be only a fragment of its pathway.

1. Dehydroshikimate dehydratase, EC 4.2.1.118
   3-Dehydroshikimate → 3,4-Dihydroxybenzoate + H2O  (cytosol)
   Rhea 24848, 24849; KEGG R01627; MetaNetX MNXR97453

2. Protocatechuate 3 4 dioxygenase, EC 1.13.11.3
   3,4-Dihydroxybenzoate + O2 → Cis,cis-Butadiene-1,2,4-tricarboxylate + 2 H+  (cytosol)
   Rhea 10084, 10085; KEGG R01631; MetaNetX MNXR102399

3. 3 carboxy cis cis muconate cycloisomerase, EC 5.5.1.2
   Cis,cis-Butadiene-1,2,4-tricarboxylate + H+ → 4-Carboxymuconolactone  (cytosol)
   Rhea 23656, 23657; KEGG R03307; MetaNetX MNXR101765

4. 3-oxoadipate enol-lactone hydrolase, EC 3.1.1.24
   5-Oxo-4,5-dihydrofuran-2-acetate + H2O → 3-Oxoadipate + H+  (cytosol)
   Rhea 10184, 10185; KEGG R02991; MetaNetX MNXR102247

5. 3-oxoadipate CoA-transferase, EC 2.8.3.6
   3-Oxoadipate + Succinyl-CoA → 3-Oxoadipyl-CoA + Succinate  (cytosol)
   Rhea 12048, 12049; KEGG R02990; MetaNetX MNXR94940

Subsystem: Aromatic Compounds Degradation, B Ketoadipate pathway